A KEGG organism pathway
Organism: Paenibacillus sp. IHBB 10380 (Prokaryotes > Bacteria > Bacilli > Paenibacillus)
The steps and any description are KEGG's general ones. This genome's genes are matched to them by orthology.

## Reaction sequence 1
1) Acetyl-[acyl-carrier protein] + Malonyl-[acyl-carrier protein] => Acetoacetyl-[acp]. Acetyl-[acyl-carrier protein] + Malonyl-[acyl-carrier protein] <=> Acetoacetyl-[acp] + CO2 + Acyl-carrier protein (R04355, EC 2.3.1.179). Catalysed by 3-oxoacyl-[acyl-carrier-protein] synthase II: UB51_13215, UB51_25600.
2) Acetoacetyl-[acp] <=> (3R)-3-Hydroxybutanoyl-[acyl-carrier protein]. (3R)-3-Hydroxybutanoyl-[acyl-carrier protein] + NADP+ <=> Acetoacetyl-[acp] + NADPH + H+ (R04533, EC 1.1.1.100). Catalysed by 3-oxoacyl-[acyl-carrier protein] reductase: UB51_12290, UB51_11375, UB51_13225, fabG (UB51_01670), UB51_19020, UB51_10285.
3) (3R)-3-Hydroxybutanoyl-[acyl-carrier protein] <=> But-2-enoyl-[acyl-carrier protein]. (3R)-3-Hydroxybutanoyl-[acyl-carrier protein] <=> But-2-enoyl-[acyl-carrier protein] + H2O (R04428, EC 4.2.1.59). Catalysed by 3-hydroxyacyl-[acyl-carrier-protein] dehydratase: UB51_20245.
4) But-2-enoyl-[acyl-carrier protein] <=> Butyryl-[acp]. Butyryl-[acp] + NAD+ <=> But-2-enoyl-[acyl-carrier protein] + NADH + H+ (R04429, EC 1.3.1.9). Catalysed by enoyl-[acyl-carrier protein] reductase / trans-2-enoyl-CoA reductase (NAD+): UB51_18325.
5) Butyryl-[acp] + Malonyl-[acyl-carrier protein] => 3-Oxohexanoyl-[acp]. Butyryl-[acp] + Malonyl-[acyl-carrier protein] <=> 3-Oxohexanoyl-[acp] + CO2 + Acyl-carrier protein (R04952, EC 2.3.1.179). Catalysed by 3-oxoacyl-[acyl-carrier-protein] synthase II: UB51_13215, UB51_25600.
6) 3-Oxohexanoyl-[acp] <=> (3R)-3-Hydroxyhexanoyl-[acyl-carrier protein]. (3R)-3-Hydroxyhexanoyl-[acyl-carrier protein] + NADP+ <=> 3-Oxohexanoyl-[acp] + NADPH + H+ (R04953, EC 1.1.1.100). Catalysed by 3-oxoacyl-[acyl-carrier protein] reductase: UB51_12290, UB51_11375, UB51_13225, fabG, UB51_19020, UB51_10285.
7) (3R)-3-Hydroxyhexanoyl-[acyl-carrier protein] <=> trans-Hex-2-enoyl-[acp]. (3R)-3-Hydroxyhexanoyl-[acyl-carrier protein] <=> trans-Hex-2-enoyl-[acp] + H2O (R04954, EC 4.2.1.59). Catalysed by 3-hydroxyacyl-[acyl-carrier-protein] dehydratase: UB51_20245.
8) trans-Hex-2-enoyl-[acp] <=> Hexanoyl-[acp]. Hexanoyl-[acp] + NAD+ <=> trans-Hex-2-enoyl-[acp] + NADH + H+ (R04955, EC 1.3.1.9). Catalysed by enoyl-[acyl-carrier protein] reductase / trans-2-enoyl-CoA reductase (NAD+): UB51_18325.
9) Hexanoyl-[acp] + Malonyl-[acyl-carrier protein] => 3-Oxooctanoyl-[acp]. Hexanoyl-[acp] + Malonyl-[acyl-carrier protein] <=> 3-Oxooctanoyl-[acp] + CO2 + Acyl-carrier protein (R04957, EC 2.3.1.179). Catalysed by 3-oxoacyl-[acyl-carrier-protein] synthase II: UB51_13215, UB51_25600.
10) 3-Oxooctanoyl-[acp] <=> (3R)-3-Hydroxyoctanoyl-[acyl-carrier protein]. (3R)-3-Hydroxyoctanoyl-[acyl-carrier protein] + NADP+ <=> 3-Oxooctanoyl-[acp] + NADPH + H+ (R04536, EC 1.1.1.100). Catalysed by 3-oxoacyl-[acyl-carrier protein] reductase: UB51_12290, UB51_11375, UB51_13225, fabG, UB51_19020, UB51_10285.
11) (3R)-3-Hydroxyoctanoyl-[acyl-carrier protein] <=> trans-Oct-2-enoyl-[acp]. (3R)-3-Hydroxyoctanoyl-[acyl-carrier protein] <=> trans-Oct-2-enoyl-[acp] + H2O (R04537, EC 4.2.1.59). Catalysed by 3-hydroxyacyl-[acyl-carrier-protein] dehydratase: UB51_20245.
12) trans-Oct-2-enoyl-[acp] <=> Octanoyl-[acp]. Octanoyl-[acp] + NAD+ <=> trans-Oct-2-enoyl-[acp] + NADH + H+ (R04958, EC 1.3.1.9). Catalysed by enoyl-[acyl-carrier protein] reductase / trans-2-enoyl-CoA reductase (NAD+): UB51_18325.
13) Octanoyl-[acp] + Malonyl-[acyl-carrier protein] => 3-Oxodecanoyl-[acp]. Octanoyl-[acp] + Malonyl-[acyl-carrier protein] <=> 3-Oxodecanoyl-[acp] + CO2 + Acyl-carrier protein (R04960, EC 2.3.1.179). Catalysed by 3-oxoacyl-[acyl-carrier-protein] synthase II: UB51_13215, UB51_25600.
14) 3-Oxodecanoyl-[acp] <=> (3R)-3-Hydroxydecanoyl-[acyl-carrier protein]. (3R)-3-Hydroxydecanoyl-[acyl-carrier protein] + NADP+ <=> 3-Oxodecanoyl-[acp] + NADPH (R04534, EC 1.1.1.100). Catalysed by 3-oxoacyl-[acyl-carrier protein] reductase: UB51_12290, UB51_11375, UB51_13225, fabG, UB51_19020, UB51_10285.
15) (3R)-3-Hydroxydecanoyl-[acyl-carrier protein] <=> trans-Dec-2-enoyl-[acp]. (3R)-3-Hydroxydecanoyl-[acyl-carrier protein] <=> trans-Dec-2-enoyl-[acp] + H2O (R04535, EC 4.2.1.59). Catalysed by 3-hydroxyacyl-[acyl-carrier-protein] dehydratase: UB51_20245.
16) trans-Dec-2-enoyl-[acp] <=> Decanoyl-[acp]. Decanoyl-[acp] + NAD+ <=> trans-Dec-2-enoyl-[acp] + NADH + H+ (R04961, EC 1.3.1.9). Catalysed by enoyl-[acyl-carrier protein] reductase / trans-2-enoyl-CoA reductase (NAD+): UB51_18325.
17) Decanoyl-[acp] + Malonyl-[acyl-carrier protein] => 3-Oxododecanoyl-[acp]. Decanoyl-[acp] + Malonyl-[acyl-carrier protein] <=> 3-Oxododecanoyl-[acp] + CO2 + Acyl-carrier protein (R04963, EC 2.3.1.179). Catalysed by 3-oxoacyl-[acyl-carrier-protein] synthase II: UB51_13215, UB51_25600.
18) 3-Oxododecanoyl-[acp] <=> (3R)-3-Hydroxydodecanoyl-[acyl-carrier protein]. (3R)-3-Hydroxydodecanoyl-[acyl-carrier protein] + NADP+ <=> 3-Oxododecanoyl-[acp] + NADPH + H+ (R04964, EC 1.1.1.100). Catalysed by 3-oxoacyl-[acyl-carrier protein] reductase: UB51_12290, UB51_11375, UB51_13225, fabG, UB51_19020, UB51_10285.
19) (3R)-3-Hydroxydodecanoyl-[acyl-carrier protein] <=> trans-Dodec-2-enoyl-[acp]. (3R)-3-Hydroxydodecanoyl-[acyl-carrier protein] <=> trans-Dodec-2-enoyl-[acp] + H2O (R04965, EC 4.2.1.59). Catalysed by 3-hydroxyacyl-[acyl-carrier-protein] dehydratase: UB51_20245.
20) trans-Dodec-2-enoyl-[acp] <=> Dodecanoyl-[acyl-carrier protein]. Dodecanoyl-[acyl-carrier protein] + NAD+ <=> trans-Dodec-2-enoyl-[acp] + NADH + H+ (R04724, EC 1.3.1.9). Catalysed by enoyl-[acyl-carrier protein] reductase / trans-2-enoyl-CoA reductase (NAD+): UB51_18325.
21) Dodecanoyl-[acyl-carrier protein] + Malonyl-[acyl-carrier protein] => 3-Oxotetradecanoyl-[acp]. Dodecanoyl-[acyl-carrier protein] + Malonyl-[acyl-carrier protein] <=> 3-Oxotetradecanoyl-[acp] + CO2 + Acyl-carrier protein (R04726, EC 2.3.1.179). Catalysed by 3-oxoacyl-[acyl-carrier-protein] synthase II: UB51_13215, UB51_25600.
22) 3-Oxotetradecanoyl-[acp] <=> (3R)-3-Hydroxytetradecanoyl-[acyl-carrier protein]. (3R)-3-Hydroxytetradecanoyl-[acyl-carrier protein] + NADP+ <=> 3-Oxotetradecanoyl-[acp] + NADPH + H+ (R04566, EC 1.1.1.100). Catalysed by 3-oxoacyl-[acyl-carrier protein] reductase: UB51_12290, UB51_11375, UB51_13225, fabG, UB51_19020, UB51_10285.
23) (3R)-3-Hydroxytetradecanoyl-[acyl-carrier protein] <=> trans-Tetradec-2-enoyl-[acp]. (3R)-3-Hydroxytetradecanoyl-[acyl-carrier protein] <=> trans-Tetradec-2-enoyl-[acp] + H2O (R04568, EC 4.2.1.59). Catalysed by 3-hydroxyacyl-[acyl-carrier-protein] dehydratase: UB51_20245.
24) trans-Tetradec-2-enoyl-[acp] <=> Tetradecanoyl-[acp]. Tetradecanoyl-[acp] + NAD+ <=> trans-Tetradec-2-enoyl-[acp] + NADH + H+ (R04966, EC 1.3.1.9). Catalysed by enoyl-[acyl-carrier protein] reductase / trans-2-enoyl-CoA reductase (NAD+): UB51_18325.
25) Tetradecanoyl-[acp] + Malonyl-[acyl-carrier protein] => 3-Oxohexadecanoyl-[acp]. Tetradecanoyl-[acp] + Malonyl-[acyl-carrier protein] <=> 3-Oxohexadecanoyl-[acp] + CO2 + Acyl-carrier protein (R04968, EC 2.3.1.179). Catalysed by 3-oxoacyl-[acyl-carrier-protein] synthase II: UB51_13215, UB51_25600.
26) 3-Oxohexadecanoyl-[acp] <=> (3R)-3-Hydroxypalmitoyl-[acyl-carrier protein]. (3R)-3-Hydroxypalmitoyl-[acyl-carrier protein] + NADP+ <=> 3-Oxohexadecanoyl-[acp] + NADPH + H+ (R04543, EC 1.1.1.100). Catalysed by 3-oxoacyl-[acyl-carrier protein] reductase: UB51_12290, UB51_11375, UB51_13225, fabG, UB51_19020, UB51_10285.
27) (3R)-3-Hydroxypalmitoyl-[acyl-carrier protein] <=> trans-Hexadec-2-enoyl-[acp]. (3R)-3-Hydroxypalmitoyl-[acyl-carrier protein] <=> trans-Hexadec-2-enoyl-[acp] + H2O (R04544, EC 4.2.1.59). Catalysed by 3-hydroxyacyl-[acyl-carrier-protein] dehydratase: UB51_20245.
28) trans-Hexadec-2-enoyl-[acp] <=> Hexadecanoyl-[acp]. Hexadecanoyl-[acp] + NAD+ <=> trans-Hexadec-2-enoyl-[acp] + NADH + H+ (R04969, EC 1.3.1.9). Catalysed by enoyl-[acyl-carrier protein] reductase / trans-2-enoyl-CoA reductase (NAD+): UB51_18325.

## Reaction sequence 2 (genes listed for only part of it)
1) Acetyl-CoA <=> Malonyl-CoA. ATP + Acetyl-CoA + HCO3- <=> ADP + Orthophosphate + Malonyl-CoA (R00742, EC 6.4.1.2). Catalysed by acetyl-CoA carboxylase, biotin carboxylase subunit: UB51_04905; acetyl-CoA carboxylase carboxyl transferase subunit alpha: UB51_15190; acetyl-CoA carboxylase carboxyl transferase subunit beta: UB51_15195; acetyl-CoA carboxylase biotin carboxyl carrier protein: UB51_04900.
2) Malonyl-CoA => Malonyl-[acyl-carrier protein]. Malonyl-CoA + Acyl-carrier protein <=> CoA + Malonyl-[acyl-carrier protein] (R01626, EC 2.3.1.39). Catalysed by [acyl-carrier-protein] S-malonyltransferase: UB51_00370, UB51_13230, UB51_01235.
3) From the substrate of step 1: Acetyl-CoA => Acetyl-[acyl-carrier protein]. Reaction R01624. No gene is listed for this step.
4) Acetyl-[acyl-carrier protein] + Malonyl-[acyl-carrier protein] => Acetoacetyl-[acp]. Reaction R04355 (UB51_13215, UB51_25600), as in step 1 of reaction sequence 1.
  Alternative to steps 3-4: Acetyl-CoA + Malonyl-[acyl-carrier protein] => Acetoacetyl-[acp]. Acetyl-CoA + Malonyl-[acyl-carrier protein] <=> Acetoacetyl-[acp] + CoA + CO2 (R10707, EC 2.3.1.180). Catalysed by 3-oxoacyl-[acyl-carrier-protein] synthase III: UB51_22160, UB51_06645, UB51_13235.

## Further reactions
  Hexadecanoic acid => Palmitoyl-CoA. ATP + Hexadecanoic acid + CoA <=> AMP + Palmitoyl-CoA + Diphosphate (R01280, EC 6.2.1.3). Catalysed by long-chain-fatty-acid---CoA ligase: UB51_18945, UB51_02995, UB51_09830.
  Acyl-[acyl-carrier protein] + Malonyl-[acyl-carrier protein] => 3-Oxoacyl-[acyl-carrier protein]. Acyl-[acyl-carrier protein] + Malonyl-[acyl-carrier protein] <=> 3-Oxoacyl-[acyl-carrier protein] + CO2 + Acyl-carrier protein (R02768, EC 2.3.1.179). Catalysed by 3-oxoacyl-[acyl-carrier-protein] synthase II: UB51_13215, UB51_25600.
  3-Oxoacyl-[acyl-carrier protein] <=> (3R)-3-Hydroxyacyl-[acyl-carrier protein]. (3R)-3-Hydroxyacyl-[acyl-carrier protein] + NADP+ <=> 3-Oxoacyl-[acyl-carrier protein] + NADPH + H+ (R02767, EC 1.1.1.100). Catalysed by 3-oxoacyl-[acyl-carrier protein] reductase: UB51_12290, UB51_11375, UB51_13225, fabG, UB51_19020, UB51_10285.
  (3R)-3-Hydroxyacyl-[acyl-carrier protein] <=> trans-2,3-Dehydroacyl-[acyl-carrier protein]. (3R)-3-Hydroxyacyl-[acyl-carrier protein] <=> trans-2,3-Dehydroacyl-[acyl-carrier protein] + H2O (R10208, EC 4.2.1.59). Catalysed by 3-hydroxyacyl-[acyl-carrier-protein] dehydratase: UB51_20245.
  trans-2,3-Dehydroacyl-[acyl-carrier protein] <=> Acyl-[acyl-carrier protein]. Acyl-[acyl-carrier protein] + NAD+ <=> trans-2,3-Dehydroacyl-[acyl-carrier protein] + NADH + H+ (R01403, EC 1.3.1.9). Catalysed by enoyl-[acyl-carrier protein] reductase / trans-2-enoyl-CoA reductase (NAD+): UB51_18325.
  Hexadecanoyl-[acp] + Malonyl-[acyl-carrier protein] => 3-Oxostearoyl-[acp]. Hexadecanoyl-[acp] + Malonyl-[acyl-carrier protein] <=> 3-Oxostearoyl-[acp] + Acyl-carrier protein + CO2 (R07762, EC 2.3.1.179). Catalysed by 3-oxoacyl-[acyl-carrier-protein] synthase II: UB51_13215, UB51_25600.
  3-Oxostearoyl-[acp] <=> (3R)-3-Hydroxyoctadecanoyl-[acyl-carrier protein]. 3-Oxostearoyl-[acp] + NADPH + H+ <=> (3R)-3-Hydroxyoctadecanoyl-[acyl-carrier protein] + NADP+ (R07763, EC 1.1.1.100). Catalysed by 3-oxoacyl-[acyl-carrier protein] reductase: UB51_12290, UB51_11375, UB51_13225, fabG, UB51_19020, UB51_10285.
  (3R)-3-Hydroxyoctadecanoyl-[acyl-carrier protein] <=> (2E)-Octadecenoyl-[acp]. (3R)-3-Hydroxyoctadecanoyl-[acyl-carrier protein] <=> (2E)-Octadecenoyl-[acp] + H2O (R07764, EC 2.3.1.-, 4.2.1.-). Catalysed by 3-hydroxyacyl-[acyl-carrier-protein] dehydratase: UB51_20245.
  Long-chain fatty acid => Long-chain acyl-CoA. ATP + Long-chain fatty acid + CoA <=> AMP + Diphosphate + Long-chain acyl-CoA (R00390, EC 6.2.1.3). Catalysed by long-chain-fatty-acid---CoA ligase: UB51_18945, UB51_02995, UB51_09830.

## Compounds on the reference map, across all species
Acetyl-CoA; Malonyl-CoA; Palmitoyl-CoA; Acyl-[acyl-carrier protein]; Acyl-carrier protein; Hexadecanoic acid; Malonate; Long-chain fatty acid; 3-Oxoacyl-[acyl-carrier protein]; trans-2,3-Dehydroacyl-[acyl-carrier protein]; (9Z)-Octadecenoic acid; Oleoyl-[acyl-carrier protein]; Malonyl-[acyl-carrier protein]; (3R)-3-Hydroxyacyl-[acyl-carrier protein]; Octadecanoic acid; Decanoic acid; Dodecanoic acid; Long-chain acyl-CoA; Acetyl-[acyl-carrier protein]; Octadecanoyl-[acyl-carrier protein]; cis-Dec-3-enoyl-[acp]; But-2-enoyl-[acyl-carrier protein]; (3R)-3-Hydroxybutanoyl-[acyl-carrier protein]; (3R)-3-Hydroxydecanoyl-[acyl-carrier protein]; (3R)-3-Hydroxyoctanoyl-[acyl-carrier protein]; (3R)-3-Hydroxypalmitoyl-[acyl-carrier protein]; (3R)-3-Hydroxytetradecanoyl-[acyl-carrier protein]; Dodecanoyl-[acyl-carrier protein]; Acetoacetyl-[acp]; Butyryl-[acp]; 3-Oxohexanoyl-[acp]; (3R)-3-Hydroxyhexanoyl-[acyl-carrier protein]; trans-Hex-2-enoyl-[acp]; Hexanoyl-[acp]; 3-Oxooctanoyl-[acp]; trans-Oct-2-enoyl-[acp]; Octanoyl-[acp]; 3-Oxodecanoyl-[acp]; trans-Dec-2-enoyl-[acp]; Decanoyl-[acp]; 3-Oxododecanoyl-[acp]; (3R)-3-Hydroxydodecanoyl-[acyl-carrier protein]; trans-Dodec-2-enoyl-[acp]; 3-Oxotetradecanoyl-[acp]; trans-Tetradec-2-enoyl-[acp]; Tetradecanoyl-[acp]; 3-Oxohexadecanoyl-[acp]; trans-Hexadec-2-enoyl-[acp]; Hexadecanoyl-[acp]; Octanoic acid; Tetradecanoic acid; (9Z)-Hexadecenoic acid; 3-Oxostearoyl-[acp]; (3R)-3-Hydroxyoctadecanoyl-[acyl-carrier protein]; (2E)-Octadecenoyl-[acp]; Hexadecenoyl-[acyl-carrier protein]; Long-chain acyl-[acyl-carrier protein]; n-7 Unsaturated acyl-[acyl-carrier protein]

The pathway described above: Fatty acid biosynthesis - Paenibacillus sp. IHBB 10380
KEGG pathway pih00061
Class: Metabolism > Lipid metabolism

## Modules complete in this genome
  beta-Oxidation, acyl-CoA synthesis (M00086)
  Fatty acid biosynthesis, initiation (M00082)
  Fatty acid biosynthesis, elongation (M00083)

## Related pathways
  Citrate cycle (TCA cycle); Fatty acid degradation; beta-Alanine metabolism; Glycerolipid metabolism; Glycerophospholipid metabolism; Pyruvate metabolism; Lipoic acid metabolism
